One subsystem of Path2Models BMID000000141302, a genome-scale metabolic model of Corynebacterium variabile (strain DSM 44702 / JCM 12073 / NCIMB 30131): 1 reaction and 1 gene.
The model assigns no subsystems; reactions are grouped by the KEGG pathway of their KEGG reaction, so a group may be only a fragment of its pathway. Arrows are two-way because the pipeline did not curate directions.

1. R05146, EC 2.3.1.-
   (KDO)2-(lauroyl)-lipid IVA + holo-[acyl-carrier protein] <-> a dodecanoyl-[acp] + (KDO)2-lipid IVA  (intracellular)
   Genes: CVAR_1556

Subsystem: Lipopolysaccharide biosynthesis